A KEGG organism pathway
Organism: Staphylococcus aureus subsp. aureus 55/2053 (Prokaryotes > Bacteria > Bacilli > Staphylococcus)
The steps and any description are KEGG's general ones. This genome's genes are matched to them by orthology.

Genes:
- SAAG_01171: glycosyl transferase, family 4 [K02851; EC 2.7.8.33, 2.7.8.35]

The pathway described above: O-Antigen repeat unit biosynthesis - Staphylococcus aureus subsp. aureus 55/2053
KEGG pathway saua00542
Class: Metabolism > Glycan biosynthesis and metabolism

O-antigen is a repetitive glycan polymer synthesized as the most variable part in the lipopolysaccharide (LPS) biosynthesis (map00541). Structural diversity of O-antigen repeat units results from genetic diversity as summarized here for completely sequenced Escherichia coli genomes, many of which are for pathogenic strains.
